One subsystem of AGORA2 Escherichia coli 2756500, a genome-scale metabolic model of Escherichia coli 2756500, version 2.01: 16 reactions and 31 genes.

reaction | equation | compartment | EC | gene rule | PMID
ADP:alpha-D-aldose-1-phosphate adenylyltransferase | ADP + beta-L-Aldose 1-phosphate <-> ADP-aldose + phosphate | cytosol | - | WP_001090347.1 | -
Amide hydrolase | Amide + H2O <-> R total + Ammonium | cytosol | - | EC2756500_RS24020 or WP_001295506.1 | -
cyclic 2,3-diphosphoglycerate synthase | 2,3-bisphosphonato-D-glycerate(5-) + ATP + H+ <-> ADP + Cyclic 2,3-bisphospho-D-glycerate + phosphate | cytosol | - | EC2756500_RS16475 or WP_001219242.1 | -
D-Glyceraldehyde 3-phosphate phosphatase | L-arginine + Glyceraldehyde 3-phosphate <-> H+ + L-N2-(2-Carboxyethyl)arginine + phosphate | cytosol | - | EC2756500_RS19915 or WP_000357259.1 | -
Carboxylic Acid Dissociation | CO2 + H2O <-> H+ + Bicarbonate | cytosol | 4.2.1.1 | WP_000651599.1 or EC2756500_RS03135 or WP_001729412.1 or EC2756500_RS02050 | -
Peptidylproline Cis-Trans-Isomerase | Peptidylproline-(Omega=0) <-> Peptidylproline-(Omega=180) | cytosol | 5.2.1.8 | WP_000861334.1 or WP_001648494.1 | -
Aminoacyl-tRNA Aminoacylhydrolase | N-Substituted-Aminoacyl-tRNA + H2O -> N-Substituted-Amino-Acid + tRNA | cytosol | 3.1.1.29 | EC2756500_RS23275 | -
S-Adenosyl-L-Methionine:2- (3-Carboxy-3-Aminopropyl)-L-Histidine Methyltransferase | Peptide-2-[3-Carboxy-3-(Methylammonio)Propyl]-L-Histidine + S-Adenosyl-L-homocysteine + H+ <-> Peptide-2-(3-Carboxy-3-Aminopropyl)-L-Histidine + S-Adenosyl-L-methionine | cytosol | 2.1.1.98 | WP_000068701.1 | -
alcohol:NAD+ oxidoreductase | 2-Hydroxymethylnaphthalene + NAD+ <-> 2-Naphthaldehyde + H+ + NADH | cytosol | - | EC2756500_RS25710 or WP_000737340.1 or EC2756500_RS07965 or EC2756500_RS22055 or EC2756500_RS09185 or WP_001349988.1 or EC2756500_RS03070 | -
alcohol:NAD+ oxidoreductase | 1-Hydroxymethylnaphthalene + NAD+ <-> 1-Naphthaldehyde + H+ + NADH | cytosol | - | EC2756500_RS03070 or WP_001349988.1 or EC2756500_RS09185 or EC2756500_RS07965 or EC2756500_RS22055 or WP_000737340.1 or EC2756500_RS25710 | -
Orthophosphoric-monoester phosphohydrolase (alkaline optimum) | H2O + Phosphate monoester <-> H+ + alcohol + phosphate | cytosol | - | WP_000114234.1 or WP_004005034.1 | -
NAD+:peptide-diphthamide N-(ADP-D-ribosyl)transferase | NAD+ + Peptide diphthamide <-> H+ + Nicotinamide + Peptide N-(ADP-D-ribosyl)diphthamide | cytosol | - | WP_000477808.1 or EC2756500_RS26445 | -
primary_alcohol:NAD+ oxidoreductase | Primary alcohol + NAD+ <-> Aldehyde + H+ + NADH | cytosol | - | WP_000737340.1 or EC2756500_RS25710 or EC2756500_RS07965 or EC2756500_RS22055 or EC2756500_RS03070 or EC2756500_RS09185 or WP_001349988.1 | -
[Acetyl-CoA carboxylase] phosphate phosphohydrolase | [Acetyl-CoA carboxylase] phosphate + H2O <-> [Acetyl-CoA carboxylase] + H+ + phosphate | cytosol | - | WP_000057871.1 or WP_000482901.1 | -
Peroxidase (Multiple Substrates) | Hydrogen peroxide + methanol -> formaldehyde + 2 H2O | cytosol | 1.11.1.21, 1.11.1.6, 1.11.1.7 | (EC2756500_RS23945 or EC2756500_RS10510) or (WP_001199464.1 or EC2756500_RS23945) | -
Secondary_alcohol:NAD+ oxidoreductase | Secondary alcohol + NAD+ <-> H+ + Ketone + NADH | cytosol | - | WP_001349988.1 or EC2756500_RS09185 or EC2756500_RS03070 or EC2756500_RS07965 or EC2756500_RS22055 or EC2756500_RS25710 or WP_000737340.1 | -

Subsystem: Miscellaneous